TBepi3475 (celawson87/reverseEcology): Terpenoid backbone biosynthesis
Organism: an organism or community that the file does not name
9 reactions and 6 genes.
The model file names no subsystems; reactions are grouped by the subsystem or pathway that their identifiers have in BiGG, VMH, KEGG or MetaCyc, so a group may be only a fragment of its pathway.

reaction | equation | compartment | EC | gene rule | PMID
rxn03908_c: ATP: 4-(Cytidine 5'-diphospho)-2-C-methyl-D-erythritol | ATP + 4--cytidine5-diphospho-2-C-methyl-D-erythritol <=> ADP + 2-phospho-4--cytidine5-diphospho-2-C-methyl-D-erythritol | cytosol | 2.7.1.148 | TBepi3475_CDS_1615 | -
rxn04113_c: isopentenyl-diphosphate:NAD(P)+ oxidoreductase | NADPH + H+ + 1-Hydroxy-2-methyl-2-butenyl 4-diphosphate => H2O + NADP + Isopentenyldiphosphate | cytosol | 1.17.1.2 | TBepi3475_CDS_994 or TBepi3475_CDS_993 | -
rxn01486_c: trans,trans-Farnesyl-diphosphate:isopentenyl-diphosphate | Isopentenyldiphosphate + Farnesyldiphosphate => PPi + Geranylgeranyl diphosphate | cytosol | 2.5.1.29 | TBepi3475_CDS_1734 or TBepi3475_CDS_1817 | -
rxn01466_c: Geranyl-diphosphate:isopentenyl-diphosphate geranyltrans-transferase | Isopentenyldiphosphate + Geranyldiphosphate => PPi + Farnesyldiphosphate | cytosol | 2.5.1.10 | TBepi3475_CDS_1734 or unknown genes and TBepi3475_CDS_1817 and unknown gene) | -
rxn01213_c: Dimethylallyl-diphosphate:isopentenyl-diphosphate | Isopentenyldiphosphate + DMAPP => PPi + Geranyldiphosphate | cytosol | 2.5.1.1 | unknown genes and TBepi3475_CDS_1817 and unknown gene | -
rxn04996_c: dimethyallyl diphosphate:NADP+ oxidoreductase | NADPH + H+ + 1-Hydroxy-2-methyl-2-butenyl 4-diphosphate => H2O + NADP + DMAPP | cytosol | 1.17.1.2 | TBepi3475_CDS_994 or TBepi3475_CDS_993 | -
rxn03958_c: 1-Deoxy-D-xylulose-5-phosphate isomeroreductase | NADP + 2-C-methyl-D-erythritol4-phosphate <=> NADPH + H+ + 1-deoxy-D-xylulose5-phosphate | cytosol | 1.1.1.267 | TBepi3475_CDS_1289 | -
rxn08756_c: 1-hydroxy-2-methyl-2-(E)-butenyl 4-diphosphate reductase (ipdp) | NADH + H+ + 1-Hydroxy-2-methyl-2-butenyl 4-diphosphate => H2O + NAD + Isopentenyldiphosphate | cytosol | 1.17.1.2 | TBepi3475_CDS_994 or TBepi3475_CDS_993 | -
rxn08352_c: 1-hydroxy-2-methyl-2-(E)-butenyl 4-diphosphate reductase (dmpp) | NADH + H+ + 1-Hydroxy-2-methyl-2-butenyl 4-diphosphate => H2O + NAD + DMAPP | cytosol | 1.17.1.2 | TBepi3475_CDS_994 or TBepi3475_CDS_993 | -